Sulfur metabolism in Fluviicola taffensis (strain DSM 16823 / RW262 / RW262)
Subsystem of Path2Models BMID000000141601, a genome-scale metabolic model of Fluviicola taffensis (strain DSM 16823 / RW262 / RW262). It holds 10 reactions and 10 genes.
The model assigns no subsystems; reactions are grouped by the KEGG pathway of their KEGG reaction, so a group may be only a fragment of its pathway. Arrows are two-way because the pipeline did not curate directions.

1. ATP:sulfate adenylyltransferase (MNXR4764_i), EC 2.7.7.4
   H(+) + ATP + sulfate <-> diphosphate(3-) + adenosine 5'-phosphosulfate  (intracellular)
   Genes: Fluta_3921 or Fluta_3922 or MetaCyc_GHMH_3971_MONOMER or MetaCyc_GHMH_3972_MONOMER
   KEGG R00529

2. 3'-Phospho-5'-adenylyl sulfate 3'-phosphohydrolase (MNXR966_i), EC 3.1.3.7
   H2O + 3'-phosphoadenosine-5'-phosphosulfate <-> adenosine 5'-phosphosulfate + phosphate  (intracellular)
   Genes: Fluta_1924
   KEGG R00508

3. ATP:adenylylsulfate 3'-phosphotransferase (MNXR513_i), EC 2.7.1.25
   H(+) + 3'-phosphoadenosine-5'-phosphosulfate + ADP <-> adenosine 5'-phosphosulfate + ATP  (intracellular)
   Genes: Fluta_1924 or MetaCyc_GHMH_3971_MONOMER
   KEGG R00509

4. ADP:sulfate adenylyltransferase (MNXR4859_i), EC 2.7.7.5
   H(+) + sulfate + ADP <-> adenosine 5'-phosphosulfate + phosphate  (intracellular)
   Genes: Fluta_3921 or Fluta_3922
   KEGG R00530

5. Adenylylsulfate sulfohydrolase (MNXR5457_i), EC 3.6.2.1
   H2O + adenosine 5'-phosphosulfate <-> 2 H(+) + AMP + sulfate  (intracellular)
   Genes: Fluta_3921 or Fluta_3922
   KEGG R00531

6. O4-succinyl-L-homoserine:hydrogen sulfide S-(3-amino-3-carboxypropyl)transferase (MNXR32404_i), EC 2.5.1.-, 2.5.1.48, 4.2.99.9
   O-succinyl-L-homoserinate(1-) + hydrogen sulfide <-> homocysteine zwitterion + succinate(2-)  (intracellular)
   Genes: Fluta_4023
   KEGG R01288

7. adenosine 3',5'-bisphosphate,sulfite:oxidized-thioredoxin oxidoreductase (3'-phosphoadenosine-5'-phosphosulfate -forming) (MNXR4102_i), EC 1.8.4.8
   H(+) + thioredoxin disulfide + adenosine 3',5'-bisphosphate + HSO(3)(-) <-> thioredoxin + 3'-phosphoadenosine-5'-phosphosulfate  (intracellular)
   Genes: Fluta_3923 or MetaCyc_GHMH_3973_MONOMER
   KEGG R02021

8. hydrogen-sulfide:NADP+ oxidoreductase (MNXR32737_i), EC 1.8.1.2, 1.8.2.2
   3 H2O + 3 NADP(+) + hydrogen sulfide <-> 3 H(+) + 3 NADPH + HSO(3)(-)  (intracellular)
   Genes: Fluta_3926 or MetaCyc_GHMH_3976_MONOMER
   KEGG R00858

9. Hydrogen-sulfide:ferredoxin oxidoreductase (MNXR56739_i), EC 1.8.7.1
   8 H(+) + 3 reduced ferredoxin + HSO(3)(-) <-> 3 oxidized ferredoxin + 3 H2O + hydrogen sulfide  (intracellular)
   Genes: Fluta_3926
   KEGG R00859

10. hydrogen-sulfide:acceptor oxidoreductase (MNXR56720_i), EC 1.8.99.1
   3 H2O + hydrogen sulfide + an oxidized electron acceptor <-> 6 H(+) + AH2 + HSO(3)(-)  (intracellular)
   Genes: Fluta_3926
   KEGG R00861

Genes: Fluta_3921, Fluta_3922, MetaCyc_GHMH_3971_MONOMER, MetaCyc_GHMH_3972_MONOMER, Fluta_4023, Fluta_1924, Fluta_3923, MetaCyc_GHMH_3973_MONOMER, Fluta_3926, MetaCyc_GHMH_3976_MONOMER